Degradation of flavonoids - Paenibacillus sp. FSL R7-0273
KEGG pathway paea00946
Organism: Paenibacillus sp. FSL R7-0273 (Prokaryotes > Bacteria > Bacilli > Paenibacillus)
Genes are placed on KEGG's reference pathway by orthology. The organism may not use every step.
Class: Metabolism > Biosynthesis of other secondary metabolites

[Reactions]
Daidzin => Daidzein. Daidzin + H2O <=> Daidzein + beta-D-Glucose (R13051, EC 3.2.1.21). Catalysed by beta-glucosidase: R70723_01060, R70723_07750, R70723_08360, R70723_08375, R70723_14265, R70723_24025, R70723_24155.
Genistin => Genistein. Genistin + H2O <=> Genistein + beta-D-Glucose (R13052, EC 3.2.1.21). Catalysed by beta-glucosidase: R70723_01060, R70723_07750, R70723_08360, R70723_08375, R70723_14265, R70723_24025, R70723_24155.
Rutin => Isoquercitrin. Rutin + H2O <=> Isoquercitrin + beta-L-Rhamnose (R13063, EC 3.2.1.40). Catalysed by alpha-L-rhamnosidase: R70723_08040.
Isoquercitrin => Quercetin. Isoquercitrin + H2O <=> Quercetin + beta-D-Glucose (R13065, EC 3.2.1.21). Catalysed by beta-glucosidase: R70723_01060, R70723_07750, R70723_08360, R70723_08375, R70723_14265, R70723_24025, R70723_24155.
Naringin => Naringenin 7-O-beta-D-glucoside. Naringin + H2O <=> Naringenin 7-O-beta-D-glucoside + beta-L-Rhamnose (R13064, EC 3.2.1.40). Catalysed by alpha-L-rhamnosidase: R70723_08040.
Naringenin 7-O-beta-D-glucoside => Naringenin. Naringenin 7-O-beta-D-glucoside + H2O <=> Naringenin + beta-D-Glucose (R13081, EC 3.2.1.21). Catalysed by beta-glucosidase: R70723_01060, R70723_07750, R70723_08360, R70723_08375, R70723_14265, R70723_24025, R70723_24155.
